Cardiolipin Biosynthesis CL(14:0/18:0/i-18:0/i-21:0) (SMP0200817)

Organism: Homo sapiens
Category: Metabolite Pathway / Metabolic

Description
Cardiolipin (CL) is an important component of the inner mitochondrial membrane where it constitutes about 20% of the total lipid composition. It is essential for the optimal function of numerous enzymes that are involved in mitochondrial energy metabolism (Wikipedia). Cardiolipin biosynthesis occurs mainly in the mitochondria, but there also exists an alternative synthesis route for CDP-diacylglycerol that takes place in the endoplasmic reticulum. This second route may supplement this pathway. All membrane-localized enzymes are coloured dark green in the image. First, dihydroxyacetone phosphate (or glycerone phosphate) from glycolysis is used by the cytosolic enzyme glycerol-3-phosphate dehydrogenase [NAD(+)] to synthesize sn-glycerol 3-phosphate. Second, the mitochondrial outer membrane enzyme glycerol-3-phosphate acyltransferase esterifies an acyl-group to the sn-1 position of sn-glycerol 3-phosphate to form 1-acyl-sn-glycerol 3-phosphate (lysophosphatidic acid or LPA). Third, the enzyme 1-acyl-sn-glycerol-3-phosphate acyltransferase converts LPA into phosphatidic acid (PA or 1,2-diacyl-sn-glycerol 3-phosphate) by esterifying an acyl-group to the sn-2 position of the glycerol backbone. PA is then transferred to the inner mitochondrial membrane to continue cardiolipin synthesis. Fourth, magnesium-dependent phosphatidate cytidylyltransferase catalyzes the conversion of PA into CDP-diacylglycerol. Fifth, CDP-diacylglycerol--glycerol-3-phosphate 3-phosphatidyltransferase synthesizes phosphatidylglycerophosphate (PGP). Sixth, phosphatidylglycerophosphatase and protein-tyrosine phosphatase dephosphorylates PGP to form phosphatidylglycerol (PG). Last, cardiolipin synthase catalyzes the synthesis of cardiolipin by transferring a phosphatidyl group from a second CDP-diacylglycerol to PG. It requires a divalent metal cation cofactor.

Reactions among these elements
1. Dihydroxyacetone phosphate + NADH => Glycerol 3-phosphate + NAD; catalysed by Glycerol-3-phosphate dehydrogenase [NAD(+)], cytoplasmic (GPD1)
2. CDP-DG(14:0/18:0) + Glycerol 3-phosphate => PGP(14:0/18:0) + Cytidine monophosphate; catalysed by CDP-diacylglycerol--glycerol-3-phosphate 3-phosphatidyltransferase, mitochondrial
3. Tetradecanoyl-CoA  + Glycerol 3-phosphate => Coenzyme A + LysoPA(14:0/0:0); catalysed by Glycerol-3-phosphate acyltransferase (GPAM), glycerol-3-phosphate acyltransferase
4. LysoPA(14:0/0:0) + Stearoyl-CoA => Coenzyme A + PA(14:0/18:0); catalysed by 1-Acyl-sn-glycerol-3-phosphate acyltransferase epsilon

Proteins
Glycerol-3-phosphate dehydrogenase [NAD(+)], cytoplasmic (GPD1, P21695); 1-Acyl-sn-glycerol-3-phosphate acyltransferase epsilon (AGPAT5, Q9NUQ2); Phosphatidate cytidylyltransferase 2 (CDS2, O95674); CDP-diacylglycerol--glycerol-3-phosphate 3-phosphatidyltransferase, mitochondrial (PGS1, Q32NB8); Phosphatidylglycerophosphatase and protein-tyrosine phosphatase 1 (PTPMT1, Q8WUK0); Cardiolipin synthase (CRLS1, Q9UJA2); Glycerol-3-phosphate acyltransferase

Genes in the diagram
GPAM

Metabolites
CDP-DG(14:0/18:0); CDP-DG(i-18:0/i-21:0); Coenzyme A; Cytidine monophosphate; Cytidine triphosphate; Dihydroxyacetone phosphate; Glycerol 3-phosphate; Hydrogen Ion; LysoPA(14:0/0:0); NAD; NADH; PA(14:0/18:0); PG(16:0/16:0); PGP(14:0/18:0); Phosphate; Pyrophosphate; Stearoyl-CoA; Tetradecanoyl-CoA ; Water

References
PMID 16678169, PMID 21173190, PMID 22409430, PMID 18238778, PMID 24549054, PMID 7772607, PMID 14702039, PMID 17974005